GCA_900537995.1 (dienerlab/2026_strain_course): methylgallate degradation
Organism: an organism or community that the file does not name
4 reactions and 4 genes.

1. oxaloacetate carboxy-lyase (pyruvate-forming), EC 1.1.1.38
   H+ + Oxaloacetate -> CO2 + Pyruvate  (cytosol)
   Genes: LR027880_1_2069 or LR027880_1_2070 or LR027880_1_2940

2. D-4-Hydroxy-2-oxoglutarate glyoxylate-lyase, EC 4.1.1.112
   (2R)-2-hydroxy-4-oxopentanedioate <-> Pyruvate + Glyoxalate  (cytosol)
   Genes: LR027880_1_2069 or LR027880_1_2070 or LR027880_1_933

3. 2-Hydroxyethylenedicarboxylate carboxy-lyase (pyruvate-forming), EC 4.1.1.112
   H+ + enol-Oxaloacetate -> CO2 + Pyruvate  (cytosol)
   Genes: LR027880_1_2069 or LR027880_1_2070

4. methyloxaloacetate carboxy-lyase (2-oxobutanoate-forming), EC 4.1.1.112
   H+ + Methyloxaloacetate -> CO2 + 2-Oxobutyrate  (cytosol)
   Genes: LR027880_1_2069 or LR027880_1_2070